One subsystem of Path2Models BMID000000142537, a genome-scale metabolic model of Escherichia coli (strain 'clone D i2'): 84 reactions and 63 genes.
The model assigns no subsystems; reactions are grouped by the KEGG pathway of their KEGG reaction, so a group may be only a fragment of its pathway. Arrows are two-way because the pipeline did not curate directions.

- UDP + ADP <=> ATP + UMP(2-) in the intracellular. ATP:UMP phosphotransferase (EC 2.7.4.14, 2.7.4.22, 2.7.4.25, 2.7.4.4), encoded by i02_0191 or i02_0960. KEGG R00158.
- uracil + 5-phosphoribosyl diphosphate <=> diphosphate(3-) + UMP(2-) in the intracellular. UMP:diphosphate phospho-alpha-D-ribosyltransferase (EC 2.4.2.9), encoded by i02_2811. KEGG R00966.
- orotate + 5-phosphoribosyl diphosphate <=> diphosphate(3-) + orotidine 5'-phosphate(3-) in the intracellular. Orotidine-5'-phosphate:diphosphate phospho-alpha-D-ribosyl-transferase (EC 2.4.2.10), encoded by i02_4128. KEGG R01870.
- diphosphate(3-) + A 3'-phosphopolynucleotide <=> UTP (3-) + A 3'-phosphopolynucleotide in the intracellular. UTP:RNA uridylyltransferase (EC 2.7.7.48, 2.7.7.52, 2.7.7.6), encoded by i02_3738 or i02_4136 or i02_4534 or i02_4535. KEGG R00443.
- UDP + A 3'-phosphopolynucleotide <=> A 3'-phosphopolynucleotide + phosphate in the intracellular. polyribonucleotide:phosphate uridylyltransferase (EC 2.7.7.8), encoded by i02_3608. KEGG R00438.
- A 3'-phosphopolynucleotide + CTP(3-) <=> diphosphate(3-) + A 3'-phosphopolynucleotide in the intracellular. CTP:RNA cytidylyltransferase (DNA-directed) (EC 2.7.7.48, 2.7.7.6), encoded by i02_3738 or i02_4136 or i02_4534 or i02_4535. KEGG R00442.
- CDP + A 3'-phosphopolynucleotide <=> A 3'-phosphopolynucleotide + phosphate in the intracellular. polyribonucleotide:phosphate cytidylyltransferase (EC 2.7.7.8), encoded by i02_3608. KEGG R00440.
- diphosphate(3-) + DNA <=> dCTP(3-) + DNA in the intracellular. Deoxycytidine triphosphate:DNA deoxynucleotidyltransferase (DNA-directed) (EC 2.7.7.7), encoded by i02_0204 or i02_0234 or i02_0565 or i02_0700 or i02_1253 or i02_2070 or i02_4216 or i02_4402 or i02_4863 or i02_4967. KEGG R00377.
- 2 H(+) + dCDP + UMP(2-) <=> uridine + dCTP(3-) in the intracellular. dCTP:uridine 5'-phosphotransferase (EC 2.7.1.48), encoded by i02_2391. KEGG R02327.
- 2 H(+) + CMP + dCDP <=> cytidine + dCTP(3-) in the intracellular. dCTP:cytidine 5'-phosphotransferase (EC 2.7.1.48), encoded by i02_2391. KEGG R02371.
- H(+) + CMP + ADP <=> ATP + cytidine in the intracellular. ATP:cytidine 5'-phosphotransferase (EC 2.7.1.-, 2.7.1.48, 2.7.1.76), encoded by i02_2391. KEGG R00513.
- 2 H(+) + UDP + CMP <=> UTP (3-) + cytidine in the intracellular. UTP:cytidine 5'-phosphotransferase (EC 2.7.1.48), encoded by i02_2391. KEGG R00516.
- H(+) + cytidine + GTP <=> H(+) + GDP(2-) + CMP in the intracellular. GTP:cytidine 5'-phosphotransferase (EC 2.7.1.-, 2.7.1.48), encoded by i02_2391. KEGG R00517.
- H(+) + uridine + GTP <=> H(+) + GDP(2-) + UMP(2-) in the intracellular. GTP:uridine 5'-phosphotransferase (EC 2.7.1.48), encoded by i02_2391. KEGG R00968.
- H(+) + ADP + UMP(2-) <=> uridine + ATP in the intracellular. ATP:uridine 5'-phosphotransferase (EC 2.7.1.48), encoded by i02_2391. KEGG R00964.
- 2 H(+) + UDP + UMP(2-) <=> UTP (3-) + uridine in the intracellular. UTP:uridine 5'-phosphotransferase (EC 2.7.1.48), encoded by i02_2391. KEGG R00967.
- 2 H(+) + UMP(2-) + IDP <=> uridine + ITP(3-) in the intracellular. ITP:uridine 5'-phosphotransferase (EC 2.7.1.48), encoded by i02_2391. KEGG R00970.
- 2 H(+) + CMP + IDP <=> cytidine + ITP(3-) in the intracellular. ITP:cytidine 5'-phosphotransferase (EC 2.7.1.48), encoded by i02_2391. KEGG R00962.
- H(+) + CMP + dADP <=> dATP + cytidine in the intracellular. dATP:cytidine 5'-phosphotransferase (EC 2.7.1.48), encoded by i02_2391. KEGG R01548.
- 2 H(+) + CMP + dGDP <=> cytidine + dGTP(3-) in the intracellular. dGTP:cytidine 5'-phosphotransferase (EC 2.7.1.48), encoded by i02_2391. KEGG R02091.
- 2 H(+) + dTDP + CMP <=> cytidine + dTTP(3-) in the intracellular. dTTP:cytidine 5'-phosphotransferase (EC 2.7.1.48), encoded by i02_2391. KEGG R02096.
- 2 H(+) + CMP + dUDP <=> cytidine + dUTP(3-) in the intracellular. dUTP:cytidine 5'-phosphotransferase (EC 2.7.1.48), encoded by i02_2391. KEGG R02372.
- H2O + CMP <=> cytidine + phosphate in the intracellular. Cytidine-5'-monophosphate phosphohydrolase (EC 3.1.3.1, 3.1.3.2, 3.1.3.5), encoded by i02_0575 or i02_2631 or i02_3038 or i02_4969. KEGG R00511.
- H(+) + H2O + cytidine <=> NH4(+) + uridine in the intracellular. Cytidine aminohydrolase (EC 3.5.4.5), encoded by i02_2474. KEGG R01878.
- H(+) + H2O + CTP(3-) <=> UTP (3-) + NH4(+) in the intracellular. CTP aminohydrolase (EC 3.5.4.13), encoded by i02_2390. KEGG R00568.
- 2 H(+) + CTP(3-) + ADP + phosphate <=> UTP (3-) + NH4(+) + ATP in the intracellular. UTP:ammonia ligase (ADP-forming) (EC 6.3.4.2), encoded by i02_3070. KEGG R00571.
- H(+) + H2O + cytosine <=> NH4(+) + uracil in the intracellular. Cytosine aminohydrolase (EC 3.5.4.1), encoded by i02_0440. KEGG R00974.
- H(+) + H2O + dCTP(3-) <=> NH4(+) + dUTP(3-) in the intracellular. dCTP aminohydrolase (EC 3.5.4.13, 3.5.4.14), encoded by i02_2390. KEGG R02325.
- 2 H(+) + dUDP + UMP(2-) <=> uridine + dUTP(3-) in the intracellular. dUTP:uridine 5'-phosphotransferase (EC 2.7.1.48), encoded by i02_2391. KEGG R02332.
- thioredoxin disulfide + H2O + dUTP(3-) <=> UTP (3-) + thioredoxin in the intracellular. 2'-Deoxyuridine 5'-triphosphate:oxydized-thioredoxin 2'-oxidoreductase (EC 1.17.4.2), encoded by i02_4840. KEGG R02023.
- thioredoxin + UDP <=> thioredoxin disulfide + H2O + dUDP in the intracellular. 2'-Deoxyuridine 5'-diphosphate:oxidized-thioredoxin 2'-oxidoreductase (EC 1.17.4.1), encoded by i02_2575 or i02_2576 or i02_2958 or i02_2959. KEGG R02018.
- H(+) + ATP + dUDP <=> dUTP(3-) + ADP in the intracellular. ATP:dUDP phosphotransferase (EC 2.7.4.6), encoded by i02_2836. KEGG R02331.
- H2O + dUTP(3-) <=> H(+) + diphosphate(3-) + dUMP in the intracellular. dUTP nucleotidohydrolase (EC 3.6.1.19, 3.6.1.23), encoded by i02_4126 or i02_3258. KEGG R02100.
- dUDP + ADP <=> dUMP + ATP in the intracellular. ATP:dUMP phosphotransferase (EC 2.7.4.14, 2.7.4.22, 2.7.4.25, 2.7.4.4, 2.7.4.9, 2.7.4.-), encoded by i02_1252. KEGG R02098.
- H(+) + dUMP + ADP <=> ATP + 2'-deoxyuridine in the intracellular. ATP:deoxyuridine 5'-phosphotransferase (EC 2.7.1.21, 2.7.1.76), encoded by i02_1534. KEGG R02099.
- H(+) + H2O + 2'-deoxycytidine <=> NH4(+) + 2'-deoxyuridine in the intracellular. Deoxycytidine aminohydrolase (EC 3.5.4.14, 3.5.4.5), encoded by i02_2474. KEGG R02485.
- 2'-deoxyuridine + phosphate <=> uracil + 2-deoxy-alpha-D-ribose 1-phosphate(2-) in the intracellular. deoxyuridine:orthophosphate 2-deoxy-D-ribosyltransferase (EC 2.4.2.1, 2.4.2.2, 2.4.2.23, 2.4.2.4), encoded by i02_4981 or i02_4979. KEGG R02484.
- thymidine + phosphate <=> thymine + 2-deoxy-alpha-D-ribose 1-phosphate(2-) in the intracellular. thymidine:phosphate deoxy-alpha-D-ribosyltransferase (EC 2.4.2.2, 2.4.2.4), encoded by i02_4979. KEGG R01570.
- H(+) + H2O + 5-methylcytosine <=> NH4(+) + thymine in the intracellular. 5-Methylcytosine aminohydrolase (EC 3.5.4.1), encoded by i02_0440. KEGG R01411.
- H(+) + H2O + (Z)-3-aminoacrylate <=> NH4(+) + 3-oxopropanoate in the intracellular. R09983 (EC 3.5.1.-), encoded by i02_1046. KEGG R09983.
- H(+) + 3-oxopropanoate + NADPH <=> NADP(+) + 3-hydroxypropanoate in the intracellular. 3-hydroxypropionate:NADP+ oxidoreductase (EC 1.1.1.-, 1.1.1.298), encoded by i02_1788 or i02_1045. KEGG R09289.
- H(+) + thioredoxin disulfide + NADPH <=> thioredoxin + NADP(+) in the intracellular. NADPH:oxidized-thioredoxin oxidoreductase (EC 1.6.4.5, 1.8.1.9), encoded by i02_0939. KEGG R02016.
- thioredoxin + CTP(3-) <=> thioredoxin disulfide + H2O + dCTP(3-) in the intracellular. 2'-Deoxyuridine 5'-triphosphate:oxydized-thioredoxin 2'-oxidoreductase (EC 1.17.4.2), encoded by i02_4840. KEGG R02022.
- H(+) + ATP + dCDP <=> dCTP(3-) + ADP in the intracellular. ATP:dCDP phosphotransferase (EC 2.7.4.6), encoded by i02_2836. KEGG R02326.
- thioredoxin + CDP <=> thioredoxin disulfide + H2O + dCDP in the intracellular. 2'-Deoxycytidine diphosphate:oxidized-thioredoxin 2'-oxidoreductase (EC 1.17.4.1), encoded by i02_2575 or i02_2576 or i02_2958 or i02_2959. KEGG R02024.
- dCDP + ADP <=> dCMP(2-) + ATP in the intracellular. ATP:dCMP phosphotransferase (EC 2.7.4.14, 2.7.4.25, 2.7.4.-), encoded by i02_0960. KEGG R01665.
- H2O + dCMP(2-) <=> 2'-deoxycytidine + phosphate in the intracellular. 2'-Deoxycytidine 5'-monophosphate phosphohydrolase (EC 3.1.3.-, 3.1.3.5), encoded by i02_0575 or i02_2631 or i02_3038 or i02_4969. KEGG R01664.
- H2O + dCDP <=> H(+) + dCMP(2-) + phosphate in the intracellular. dCDP nucleotidohydrolase (EC 3.6.1.12, 3.6.1.15, 3.6.1.19, 3.6.1.6, 3.6.1.9), encoded by i02_0960. KEGG R01667.
- uridine + phosphate <=> uracil + alpha-D-ribose 1-phosphate(2-) in the intracellular. Uridine:phosphate alpha-D-ribosyltransferase (EC 2.4.2.2, 2.4.2.3), encoded by i02_4367. KEGG R01876.
- cytidine + phosphate <=> alpha-D-ribose 1-phosphate(2-) + cytosine in the intracellular. Cytidine:orthophosphate alpha-D-ribosyltransferase (EC 2.4.2.2), encoded by i02_2497. KEGG R02296.
- H2O + cytidine <=> beta-D-ribose + cytosine in the intracellular. Cytidine ribohydrolase (EC 3.2.2.1, 3.2.2.3, 3.2.2.8), encoded by i02_2497. KEGG R02137.
- H(+) + (Z)-3-ureidoacrylate peracid + flavin mononucleotide <=> uracil + FMNH2 + dioxygen in the intracellular. uracil,FMNH2:oxygen oxidoreductase (uracil hydroxylating, ring-opening) (EC 1.14.99.46), encoded by i02_1044 or i02_1049. KEGG R09936.
- H2O + pseudouridine 5'-phosphate(2-) <=> uracil + D-ribose 5-phosphate in the intracellular. uracil hydro-lyase (adding D-ribose 5-phosphate;pseudouridine-5'-phosphate-forming) (EC 3.2.-.-, 4.2.1.70), encoded by i02_2500. KEGG R01055.
- (6R)-5,10-methylenetetrahydrofolate + dUMP <=> dTMP + dihydrofolate(2-) in the intracellular. 5,10-Methylenetetrahydrofolate:dUMP C-methyltransferase (EC 2.1.1.45), encoded by i02_3143. KEGG R02101.
- dTDP + ADP <=> dTMP + ATP in the intracellular. ATP:dTMP phosphotransferase (EC 2.7.4.12, 2.7.4.9), encoded by i02_1252. KEGG R02094.
- H2O + dTMP <=> thymidine + phosphate in the intracellular. Thymidylate 5'-phosphohydrolase (EC 3.1.3.35, 3.1.3.5), encoded by i02_0575 or i02_2631 or i02_3038 or i02_4969. KEGG R01569.
- H(+) + dTMP + ADP <=> ATP + thymidine in the intracellular. ATP:thymidine 5'-phosphotransferase (EC 2.7.1.21), encoded by i02_1534. KEGG R01567.
- diphosphate(3-) + DNA <=> dTTP(3-) + DNA in the intracellular. deoxythymidine triphosphate:DNA deoxynucleotidyltransferase (DNA-directed) (EC 2.7.7.7), encoded by i02_0204 or i02_0234 or i02_0565 or i02_0700 or i02_1253 or i02_2070 or i02_4216 or i02_4402 or i02_4863 or i02_4967. KEGG R00378.
- 2 H(+) + dTDP + UMP(2-) <=> uridine + dTTP(3-) in the intracellular. dTTP:uridine 5'-phosphotransferase (EC 2.7.1.48), encoded by i02_2391. KEGG R02097.
- H(+) + dTDP + ATP <=> dTTP(3-) + ADP in the intracellular. ATP:dTDP phosphotransferase (EC 2.7.4.6), encoded by i02_2836. KEGG R02093.
- H(+) + dADP + UMP(2-) <=> dATP + uridine in the intracellular. dATP:uridine 5'-phosphotransferase (EC 2.7.1.48), encoded by i02_2391. KEGG R01549.
- 2 H(+) + dGDP + UMP(2-) <=> uridine + dGTP(3-) in the intracellular. dGTP:uridine 5'-phosphotransferase (EC 2.7.1.48), encoded by i02_2391. KEGG R01880.
- H2O + UMP(2-) <=> uridine + phosphate in the intracellular. Uridine 5'-monophosphate phosphohydrolase (EC 3.1.3.1, 3.1.3.2, 3.1.3.25, 3.1.3.31, 3.1.3.5, 3.1.4.16), encoded by i02_0575 or i02_2631 or i02_3038 or i02_4969. KEGG R00963.
- H(+) + diphosphate(3-) + UMP(2-) <=> UTP (3-) + H2O in the intracellular. Uridine triphosphate pyrophosphohydrolase (EC 3.1.3.31, 3.1.4.1, 3.6.1.19, 3.6.1.23, 3.6.1.8, 3.6.1.9), encoded by i02_3071 or i02_3258. KEGG R00662.
- H(+) + UDP + ATP <=> UTP (3-) + ADP in the intracellular. ATP:UDP phosphotransferase (EC 2.7.4.6), encoded by i02_2836. KEGG R00156.
- 2 H(+) + CTP(3-) + ADP + L-glutamate + phosphate <=> UTP (3-) + H2O + ATP + L-glutamine zwitterion in the intracellular. UTP:L-glutamine amido-ligase (ADP-forming) (EC 6.3.4.2), encoded by i02_3070. KEGG R00573.
- H2O + 2 ATP + L-glutamine zwitterion + bicarbonate <=> 2 H(+) + carbamoyl phosphate(2-) + 2 ADP + L-glutamate + phosphate in the intracellular. hydrogen-carbonate:L-glutamine amido-ligase (ADP-forming, carbamate-phosphorylating) (EC 6.3.5.5), encoded by i02_0033 or i02_0034. KEGG R00575.
- H(+) + N-carbamoyl-L-aspartate(2-) + phosphate <=> carbamoyl phosphate(2-) + L-aspartate(1-) in the intracellular. carbamoyl-phosphate:L-aspartate carbamoyltransferase (EC 2.1.3.2), encoded by i02_4848 or i02_4849. KEGG R01397.
- H2O + CTP(3-) <=> H(+) + diphosphate(3-) + CMP in the intracellular. CTP diphosphohydrolase (diphosphate-forming) (EC 3.6.1.-, 3.6.1.19, 3.6.1.8), encoded by i02_3071. KEGG R00515.
- H2O + UDP-D-glucose(2-) <=> 2 H(+) + UMP(2-) + alpha-D-glucose 1-phosphate(2-) in the intracellular. UDP-glucose glucophosphohydrolase (EC 3.6.1.45, 3.6.1.8, 3.6.1.9), encoded by i02_3071. KEGG R00287.
- orotate + succinate(2-) <=> (S)-dihydroorotate + fumarate(2-) in the intracellular. (S)-dihydroorotate:fumarate oxidoreductase (EC 1.3.98.1), encoded by i02_0989. KEGG R01867.
- H2O + (S)-dihydroorotate <=> H(+) + N-carbamoyl-L-aspartate(2-) in the intracellular. (S)-dihydroorotate amidohydrolase (EC 3.5.2.3), encoded by i02_1214. KEGG R01993.
- orotate + a quinol <=> a quinone + (S)-dihydroorotate in the intracellular. (S)-dihydroorotate:quinone oxidoreductase (EC 1.3.5.2), encoded by i02_0989. KEGG R01868.
- H(+) + NADH(2-) + orotate <=> (S)-dihydroorotate + NAD(+) in the intracellular. (S)-dihydroorotate:NAD+ oxidoreductase (EC 1.3.1.14, 1.3.3.2, 1.3.99.11), encoded by i02_0989. KEGG R01869.
- H2O + 5,6-dihydrouracil <=> H(+) + N-carbamoyl-beta-alaninate in the intracellular. 5,6-Dihydrouracil amidohydrolase (EC 3.5.2.2), encoded by i02_3170. KEGG R02269.
- H(+) + CDP + ATP <=> CTP(3-) + ADP in the intracellular. ATP:CDP phosphotransferase (EC 2.7.4.3, 2.7.4.6), encoded by i02_2836. KEGG R00570.
- CDP + ADP <=> ATP + CMP in the intracellular. ATP:CMP phosphotransferase (EC 2.7.4.14, 2.7.4.25, 2.7.4.3), encoded by i02_0960. KEGG R00512.
- H2O + 5,6-dihydrothymine <=> H(+) + 3-ureido-isobutyrate in the intracellular. 5,6-Dihydrothymine amidohydrolase (EC 3.5.2.2), encoded by i02_3170. KEGG R03055.
- H(+) + pseudouridine 5'-phosphate(2-) + ADP <=> ATP + pseudouridine in the intracellular. ATP:pseudouridine 5'-phosphotransferase (EC 2.7.1.83), encoded by i02_2494 or i02_2501. KEGG R03315.
- H2O + 2',3'-cyclic UMP <=> H(+) + 3'-UMP in the intracellular. 2',3'-Cyclic UMP 3'-nucleotidohydrolase (EC 3.1.4.16), encoded by i02_4815. KEGG R03538.
- H2O + 2',3'-cyclic CMP <=> H(+) + 3'-CMP in the intracellular. 2',3'-Cyclic CMP 3'-nucleotidohydrolase (EC 3.1.4.16), encoded by i02_4815. KEGG R03929.
- H2O + (Z)-3-ureidoacrylate peracid <=> H(+) + (Z)-3-aminoperacrylic acid + carbamate in the intracellular. (Z)-3-ureidoacrylate-peracid amidohydrolase (EC 3.5.1.-, 3.5.1.110), encoded by i02_1048. KEGG R09947.
- (Z)-3-aminoperacrylic acid <=> (Z)-3-aminoacrylate in the intracellular. R09982, encoded by i02_1047. KEGG R09982.
- H2O + (Z)-3-ureidoacrylate <=> H(+) + (Z)-3-aminoacrylate + carbamate in the intracellular. Ureidoacrylate amidohydrolase (EC 3.5.1.110), encoded by i02_1048. KEGG R09980.

Genes: i02_2575, i02_2576, i02_2958, i02_2959, i02_0191, i02_0960, i02_0033, i02_0034, i02_4848, i02_4849, i02_1214, i02_0989, i02_4128, i02_3608, i02_3738, i02_4136, i02_4534, i02_4535, i02_2836, i02_2390, i02_3070, i02_2811, i02_2391, i02_0575, i02_2631, i02_3038, i02_4969, i02_4367, i02_3170, i02_2474, i02_0440, i02_2497, i02_0939, i02_4840, i02_0204, i02_0234, i02_0565, i02_0700, i02_1253, i02_2070, i02_4216, i02_4402, i02_4863, i02_4967, i02_4126, i02_3258, i02_1252, i02_1534, i02_4981, i02_4979, i02_3143, i02_2494, i02_2501, i02_3071, i02_4815, i02_1044, i02_1049, i02_1048, i02_1788, i02_1045, i02_1047, i02_1046, i02_2500

Subsystem: Pyrimidine metabolism